AGORA2 Staphylococcus epidermidis M23864W2grey: Fructose and mannose metabolism
Organism: Staphylococcus epidermidis M23864W2grey
14 reactions and 26 genes.

- ATP + Erythritol ⇌ ADP + D-Erythritol 4-phosphate in the cytosol. ATP:erythritol 4-phosphotransferase, encoded by glpK [WP_001829522.1] or HMPREF0794_RS08825.
- D-Fructose 1-phosphate ⇌ Dihydroxyacetone phosphate + D-Glyceraldehyde in the cytosol. D-Fructose 1-Phosphate D-Glyceraldehyde-3-Phosphate-Lyase (EC 4.1.2.13), encoded by HMPREF0794_RS00200.
- ATP + D-Glyceraldehyde → ADP + Glyceraldehyde 3-phosphate + proton in the cytosol. Triokinase (EC 2.7.1.28), encoded by HMPREF0794_RS02915 or HMPREF0794_RS06940 or WP_002456129.1 or WP_002456652.1.
- ATP + L-fucose → ADP + L-Fucose 1-phosphate + proton in the cytosol. Fucokinase (EC 2.7.1.52), encoded by HMPREF0794_RS03150 or pfkB [WP_002438878.1].
- ATP + D-Mannose → ADP + proton + D-Mannose 6-phosphate in the cytosol. Hexokinase (D-Mannose:ATP) (EC 2.7.1.1, 2.7.1.7), no gene assigned.
- D-Mannose 6-phosphate ⇌ D-Fructose 6-phosphate in the cytosol. Mannose-6-Phosphate Isomerase (EC 5.3.1.8), encoded by (HMPREF0794_RS05840 or manA [WP_001831892.1] or WP_002457131.1) or HMPREF0794_RS00105.
- ADP + D-Fructose 6-phosphate ⇌ AMP + D-Fructose 1,6-bisphosphate + proton in the cytosol. ADP:D-fructose-6-phosphate 1-phosphotransferase, encoded by WP_001832325.1 or WP_002456726.1 or HMPREF0794_RS06555.
- D-Fructose 6-phosphate + ITP(3-) ⇌ D-Fructose 1,6-bisphosphate + proton + IDP(3-) in the cytosol. ITP:D-fructose-6-phosphate 1-phosphotransferase, encoded by EQW00_RS11005 [WP_001832278.1] or HMPREF0794_RS04140 or HMPREF0794_RS04135.
- D-Fructose 6-phosphate + UTP → D-Fructose 1,6-bisphosphate + proton + UDP in the cytosol. UTP:D-Fructose-6-Phosphate 1-Phosphotransferase, encoded by HMPREF0794_RS04140 or HMPREF0794_RS04135 or EQW00_RS11005 [WP_001832278.1].
- D-Mannose 1-phosphate ⇌ D-Mannose 6-phosphate in the cytosol. Phosphomannomutase (EC 5.4.2.8), encoded by HMPREF0794_RS06745.
- Water + Nicotinamide adenine dinucleotide + Salicylaldehyde ⇌ 2 proton + Nicotinamide adenine dinucleotide - reduced + Salicylic acid, o-Hydroxybenzoic acid in the cytosol. salicylaldehyde:NAD+ oxidoreductase, encoded by EQW00_RS07295 [WP_001831123.1] or HMPREF0794_RS09260.
- D-glucose ⇌ D-Fructose in the cytosol. xylose isomerase (EC 5.3.1.5), encoded by EQW00_RS09345 [WP_001831993.1] or HMPREF0794_RS02290.
- ATP + D-Fructose → ADP + D-Fructose 6-phosphate + proton in the cytosol. Hexokinase (D-Fructose:ATP) (EC 2.7.1.1, 2.7.1.4), encoded by HMPREF0794_RS01170 or WP_002457063.1.
- D-Tagatose 6-phosphate + UTP ⇌ proton + D-Tagatose 1,6-biphosphate + UDP in the cytosol. UTP:D-Tagatose 6-phosphate 1-phosphotransferase, encoded by EQW00_RS11005 [WP_001832278.1] or HMPREF0794_RS04135 or HMPREF0794_RS04140.

Genes: WP_001832325.1, WP_002456726.1, HMPREF0794_RS06555, glpK, HMPREF0794_RS08825, HMPREF0794_RS00200, HMPREF0794_RS03150, pfkB, HMPREF0794_RS01170, WP_002457063.1, EQW00_RS11005, HMPREF0794_RS04140, HMPREF0794_RS04135, HMPREF0794_RS05840, manA, WP_002457131.1, HMPREF0794_RS00105, HMPREF0794_RS06745, EQW00_RS07295, HMPREF0794_RS09260, HMPREF0794_RS02915, HMPREF0794_RS06940, WP_002456129.1, WP_002456652.1, EQW00_RS09345, HMPREF0794_RS02290